bin_126 (David-Lee86/min-com-choc): D-phenylglycine degradation
Organism: an organism or community that the file does not name
3 reactions and 2 genes.

1. RXN-21531
   2-oxoglutarate + D-phenylglycine <-> L-glutamate + phenylglyoxylate  (cytosol)

2. benzoylformate carboxy-lyase (BENZOYLFORMATE-DECARBOXYLASE-RXN)
   phenylglyoxylate + H+ -> CO2 + benzaldehyde  (cytosol)
   Genes: (bin_126_contig2_491196_492152_+) or (bin_126_contig2_490459_491709_+)

3. Benzaldehyde:NAD+ oxidoreductase (BENZALDEHYDE-DEHYDROGENASE-NAD+-RXN)
   benzaldehyde + H2O + NAD+ -> benzoate + NADH + 2 H+  (cytosol)

Genes: bin_126_contig2_491196_492152_+, bin_126_contig2_490459_491709_+